Lactobacillus brevis strain SRCM101106 (Tjmoutinho/Lactobacillus): Valine, leucine and isoleucine degradation
Organism: Levilactobacillus brevis
5 reactions and 2 genes.
The model file names no subsystems; reactions are grouped by the subsystem or pathway that their identifiers have in BiGG, VMH, KEGG or MetaCyc, so a group may be only a fragment of its pathway.

- NAD + 2-methyl-3-hydroxy-butyryl-CoA <=> NADH + H+ + 2-Methylacetoacetyl-CoA in the cytosol. (2S,3S)-3-hydroxy-2-methylbutanoyl-CoA:NAD+ oxidoreductase (EC 1.1.1.178, 1.1.1.35), encoded by 1580_._127_._peg_._517 or 1580_._127_._peg_._517.
- Acetyl-CoA + Propionyl-CoA <=> CoA + 2-Methylacetoacetyl-CoA in the cytosol. acetyl-CoA:propanoyl-CoA 2-C-acetyltransferase (EC 2.3.1.16, 2.3.1.9), encoded by 1580_._127_._peg_._100.
- 2-methyl-3-hydroxy-butyryl-CoA => H2O + Tiglyl-CoA in the cytosol. (2S,3S)-3-Hydroxy-2-methylbutanoyl-CoA hydro-liase (EC 4.2.1.17), no gene assigned.
- 2-Oxoglutarate + L-Isoleucine => L-Glutamate + 3MOP in the cytosol. L-Isoleucine:2-oxoglutarate aminotransferase (EC 2.6.1.42), no gene assigned.
- 2-Oxoglutarate + L-Leucine => L-Glutamate + 4MOP in the cytosol. L-Leucine:2-oxoglutarate aminotransferase (EC 2.6.1.42, 2.6.1.6, 2.6.1.67), no gene assigned.